Phenylalanine metabolism in Bacillus sp. FJAT-44742
Subsystem of 2014005.0 (lanl/friendlyNets), a genome-scale metabolic model of Bacillus sp. FJAT-44742. It holds 6 reactions and 23 genes.
The model file names no subsystems; reactions are grouped by the subsystem or pathway that their identifiers have in BiGG, VMH, KEGG or MetaCyc, so a group may be only a fragment of its pathway.

1. 2-phenylacetamide amidohydrolase (rxn01843_c0), EC 3.5.1.4
   2-Phenylacetamide + H2O + H+ <=> PACT + NH3  (cytosol)
   Genes: WP_100400915.1 or WP_100400305.1 or WP_100401060.1

2. Phenylacetaldehyde:NAD+ oxidoreductase (rxn01840_c0), EC 1.2.1.39, 1.2.1.5
   alpha-Tolualdehyde + H2O + NAD <=> NADH + H+ + PACT  (cytosol)
   Genes: WP_100401029.1

3. acetaldehyde:NAD+ oxidoreductase (CoA-acetylating) (rxn00171_c0), EC 1.2.1.10
   Acetaldehyde + NAD + CoA <=> NADH + Acetyl-CoA + H+  (cytosol)
   Genes: WP_100400397.1 or WP_232725576.1 or WP_232725552.1 or WP_100399139.1 or WP_100398975.1 or WP_100400393.1 or WP_100397895.1

4. (S)-3-hydroxyacyl-CoA:NAD+ oxidoreductase (rxn04750_c0), EC 1.1.1.157, 1.1.1.35
   (3S)-3-Hydroxyadipyl-CoA + NAD + 4 H+ <=> NADH + 3-Oxoadipyl-CoA  (cytosol)
   Genes: WP_100400066.1 or WP_232725648.1 or WP_100397979.1 or WP_100400071.1 or WP_100401027.1 or WP_100399488.1

5. L-Phenylalanine:2-oxoglutarate aminotransferase (rxn00493_c0), EC 2.6.1.1, 2.6.1.5, 2.6.1.57
   2-Oxoglutarate + L-Phenylalanine <=> L-Glutamate + Phenylpyruvate  (cytosol)
   Genes: WP_100398580.1 or WP_100400089.1 or WP_100398043.1 or (WP_100398558.1 and WP_100398558.1)

6. phenylacetyl-CoA:oxygen oxidoreductase (1,2-epoxidizing) (rxn16679_c0), EC 1.14.13.149
   Phenylacetyl-CoA + NADPH + O2 + H+ => 2-(1,2-Epoxy-1,2-dihydrophenyl)acetyl-CoA + H2O + NADP  (cytosol)
   Genes: WP_100401024.1 or WP_198509037.1